KBase model GCF_000006605.1: Transport, Inner Membrane
Organism: Corynebacterium jeikeium K411
8 reactions and 7 genes.
The model file names no subsystems; reactions are grouped by the subsystem or pathway that their identifiers have in BiGG, VMH, KEGG or MetaCyc, so a group may be only a fragment of its pathway.

reaction | equation | compartment | EC | gene rule | PMID
arginine/ornithine antiporter | L-Arginine [extracellular space] + Ornithine [cytosol] ⇌ L-Arginine [cytosol] + Ornithine [extracellular space] | several | - | JK_RS00950 | -
nonpolar-amino-acid-transporting ATPase | H2O [cytosol] + ATP [cytosol] + L-Methionine [extracellular space] → ADP [cytosol] + Phosphate [cytosol] + L-Methionine [cytosol] + H+ [cytosol] | several | 3.6.3.22 | JK_RS08735 and JK_RS08725 | -
D-methionine transport via ABC system | H2O [cytosol] + ATP [cytosol] + D-Methionine [extracellular space] → ADP [cytosol] + Phosphate [cytosol] + H+ [cytosol] + D-Methionine [cytosol] | several | 7.4.2.j | JK_RS08735 and JK_RS08725 | -
ATP phosphohydrolase (polar-amino-acid-importing) | H2O [cytosol] + ATP [cytosol] + L-Aspartate [extracellular space] → ADP [cytosol] + Phosphate [cytosol] + L-Aspartate [cytosol] + H+ [cytosol] | several | 3.6.3.21 | JK_RS03445 | -
ATP phosphohydrolase (polar-amino-acid-importing) | H2O [cytosol] + ATP [cytosol] + L-Glutamate [extracellular space] → ADP [cytosol] + Phosphate [cytosol] + L-Glutamate [cytosol] + H+ [cytosol] | several | 3.6.3.21 | JK_RS03445 | -
manganese transport in via proton symport | Mn2+ [extracellular space] + H+ [extracellular space] → Mn2+ [cytosol] + H+ [cytosol] | several | 2.A.55.-.- | JK_RS00085 and JK_RS03270 | -
ATP phosphohydrolase (polar-amino-acid-importing) | H2O [cytosol] + ATP [cytosol] + L-Glutamine [extracellular space] → ADP [cytosol] + Phosphate [cytosol] + L-Glutamine [cytosol] + H+ [cytosol] | several | 3.6.3.21, 7.4.2.1 | JK_RS01290 | -
D-glucose transport via PEP:Pyr PTS | D-Glucose [extracellular space] + Phosphoenolpyruvate [cytosol] → Pyruvate [cytosol] + D-glucose-6-phosphate [cytosol] | several | - | - | -